One subsystem of Path2Models BMID000000142478, a genome-scale metabolic model of Hydrogenobaculum sp. HO: 9 reactions and 5 genes.
The model assigns no subsystems; reactions are grouped by the KEGG pathway of their KEGG reaction, so a group may be only a fragment of its pathway. Arrows are two-way because the pipeline did not curate directions.

reaction | equation | compartment | EC | gene rule | PMID
ATP:FMN adenylyltransferase | H(+) + ATP + flavin mononucleotide ⇌ diphosphate(3-) + FAD | intracellular | 2.7.7.2 | HydHO_1262 | -
GTP 7,8-8,9-dihydrolase (diphosphate-forming) | 3 H2O + GTP ⇌ 2 H(+) + diphosphate(3-) + formate + 2,5-diamino-4-hydroxy-6-(5-phosphonatoribosylamino)pyrimidine(3-) | intracellular | 3.5.4.25 | HydHO_1324 | -
2,5-Diamino-6-hydroxy-4-(5-phosphoribosylamino)-pyrimidine 2-aminohydrolase | H(+) + H2O + 2,5-diamino-4-hydroxy-6-(5-phosphonatoribosylamino)pyrimidine(3-) ⇌ NH4(+) + 5-amino-6-(5-phospho-D-ribosylamino)uracil | intracellular | 3.5.4.26 | HydHO_0494 | -
5-amino-6-(5-phosphoribitylamino)uracil:NADP+ 1'-oxidoreductase | H(+) + 5-amino-6-(5-phospho-D-ribosylamino)uracil + NADPH ⇌ 5-amino-6-(5-phospho-D-ribitylamino)uracil + NADP(+) | intracellular | 1.1.1.193 | HydHO_0494 | -
D-ribulose 5-phosphate formate-lyase (L-3,4-dihydroxybutan-2-one 4-phosphate-forming) | H(+) + 1-deoxy-L-glycero-tetrulose 4-phosphate + formate ⇌ D-ribulose 5-phosphate(2-) | intracellular | 4.1.99.12 | HydHO_1324 | -
ATP:riboflavin 5'-phosphotransferase | H(+) + flavin mononucleotide + ADP ⇌ riboflavin + ATP | intracellular | 2.7.1.26 | HydHO_1262 | -
6,7-Dimethyl-8-(1-D-ribityl)lumazine:6,7-dimethyl-8-(1-D-ribityl)lumazine 2,3-butanediyltransferase | H(+) + riboflavin + 5-amino-6-(D-ribitylamino)uracil ⇌ H(+) + 2 6,7-dimethyl-8-(1-D-ribityl)lumazine | intracellular | 2.5.1.9 | HydHO_0844 | -
5-amino-6-(D-ribitylamino)uracil butanedionetransferase | H(+) + 6,7-dimethyl-8-(1-D-ribityl)lumazine + 2 H2O + phosphate ⇌ H(+) + 1-deoxy-L-glycero-tetrulose 4-phosphate + 5-amino-6-(D-ribitylamino)uracil | intracellular | 2.5.1.78, 2.5.1.9 | HydHO_0538 | -
CTP:riboflavin 5'-phosphotransferase | H(+) + CDP + flavin mononucleotide ⇌ riboflavin + CTP(3-) | intracellular | 2.7.1.161 | HydHO_1262 | -

Genes: HydHO_1324, HydHO_1262, HydHO_0494, HydHO_0538, HydHO_0844

Subsystem: Riboflavin metabolism